One subsystem of Escherichia coli str. K-12 substr. MG1655 merged with RP_model_1_1 (brsynth/rptools), a genome-scale metabolic model of Escherichia coli K-12: 36 reactions and 30 genes.
The model file names no subsystems; reactions are grouped by the subsystem or pathway that their identifiers have in BiGG, VMH, KEGG or MetaCyc, so a group may be only a fragment of its pathway.

1. R16AA0DCC, EC 2.7.4.6
   dCTP + ADP <-> ATP + dCDP  (cytoplasm)
   Genes: KAD_ECOLI or NDK_ECOLI

2. RBCD1B1DF, EC 2.7.4.13, 2.7.4.14, 2.7.4.25
   dCMP + ATP <-> dCDP + ADP  (cytoplasm)
   Genes: KCY_ECOLI

3. R1CA49BF6, EC 2.7.4.12, 2.7.4.13, 2.7.4.9
   dTDP + ADP <-> dTMP + ATP  (cytoplasm)
   Genes: KTHY_ECOLI

4. R717DC0DD, EC 3.1.3.35, 3.1.3.5, 3.1.3.89
   H2O + dTMP -> thymidine + phosphate  (cytoplasm)
   Genes: 5DNU_ECOLI or SURE_ECOLI or YJJG_ECOLI

5. R3FBBF52, EC 2.7.1.145, 2.7.1.21
   ATP + thymidine -> H(+) + dTMP + ADP  (cytoplasm)
   Genes: KITH_ECOLI

6. RFC97B382, EC 2.4.2.2, 2.4.2.3, 2.4.2.4
   2-deoxy-D-ribose 1-phosphate + thymine <-> thymidine + phosphate  (cytoplasm)
   Genes: TYPH_ECOLI

7. R27F05BF6, EC 3.6.1.12, 3.6.1.65, 3.6.1.9
   H2O + dCTP -> H(+) + diphosphate + dCMP  (cytoplasm)
   Genes: MAZG_ECOLI or NUDG_ECOLI or NUDI_ECOLI

8. RA49CA54F, EC 3.1.3.5, 3.1.3.89
   H2O + dCMP -> 2'-deoxycytidine + phosphate  (cytoplasm)
   Genes: 5DNU_ECOLI or SURE_ECOLI

9. RDAE77DD2, EC 3.5.4.5
   H(+) + H2O + 2'-deoxycytidine -> NH4(+) + 2'-deoxyuridine  (cytoplasm)
   Genes: CDD_ECOLI

10. R13E232DF, EC 2.4.2.1, 2.4.2.2, 2.4.2.23, 2.4.2.3, 2.4.2.4
   2-deoxy-D-ribose 1-phosphate + uracil <-> 2'-deoxyuridine + phosphate  (cytoplasm)
   Genes: DEOD_ECOLI or TYPH_ECOLI

11. RA1A091DF, EC 2.7.1.145, 2.7.1.21
   ATP + 2'-deoxyuridine -> H(+) + dUMP + ADP  (cytoplasm)
   Genes: KITH_ECOLI

12. R5A65F96F, EC 2.7.4.13, 2.7.4.4, 2.7.4.9
   dUMP + ATP <-> dUDP + ADP  (cytoplasm)
   Genes: PYRH_ECOLI

13. R887C9CD5, EC 2.7.4.6
   ATP + dUDP <-> dUTP + ADP  (cytoplasm)
   Genes: KAD_ECOLI or NDK_ECOLI

14. R28BF4A7E, EC 2.7.4.14, 2.7.4.22, 2.7.4.4
   UDP + ADP <-> ATP + UMP  (cytoplasm)
   Genes: KCY_ECOLI or PYRH_ECOLI

15. R499438FB, EC 6.3.4.2
   UTP + H2O + ATP + L-glutamine -> 2 H(+) + CTP + ADP + L-glutamate + phosphate  (cytoplasm)
   Genes: PYRG_ECOLI

16. R3B0400F0, EC 2.7.4.6
   CDP + ATP <-> CTP + ADP  (cytoplasm)
   Genes: KAD_ECOLI or NDK_ECOLI

17. RB48251FC, EC 3.6.1.15, 3.6.1.5
   H2O + CTP -> H(+) + CDP + phosphate  (cytoplasm)
   Genes: RSGA_ECOLI

18. RBC3CBF86, EC 2.7.4.14, 2.7.4.25
   CDP + ADP <-> ATP + CMP  (cytoplasm)
   Genes: KCY_ECOLI

19. R7C854D89, EC 3.1.3.35, 3.1.3.5, 3.1.3.89
   H2O + dTMP -> thymidine + phosphate  (periplasmic space)
   Genes: APHA_ECOLI or USHA_ECOLI

20. R92238BAC, EC 3.1.4.16
   H2O + 2',3'-cyclic CMP -> H(+) + 3'-CMP  (periplasmic space)
   Genes: CPDB_ECOLI

21. R2DEA73AC, EC 3.1.3.6
   H2O + 3'-CMP -> cytidine + phosphate  (periplasmic space)
   Genes: CPDB_ECOLI

22. RC8AE5CC9, EC 3.5.4.13
   H(+) + H2O + dCTP -> NH4(+) + dUTP  (cytoplasm)
   Genes: DCD_ECOLI

23. RD4FECEA7, EC 1.6.4.5, 1.8.1.9
   thioredoxin disulfide + NADPH -> NADP(+) + thioredoxin  (cytoplasm)
   Genes: (THIO2_ECOLI and TRXB_ECOLI) or (THIO_ECOLI and TRXB_ECOLI)

24. RD9B8313F, EC 2.7.4.6
   UTP + ADP <-> UDP + ATP  (cytoplasm)
   Genes: KAD_ECOLI or NDK_ECOLI

25. RE4782928, EC 3.1.3.5, 3.1.3.91
   H2O + CMP -> cytidine + phosphate  (periplasmic space)
   Genes: APHA_ECOLI or USHA_ECOLI

26. RE5A4E7E2, EC 3.1.3.5, 3.1.3.89
   H2O + dCMP -> 2'-deoxycytidine + phosphate  (periplasmic space)
   Genes: APHA_ECOLI or USHA_ECOLI

27. RE6030202, EC 3.1.3.5, 3.1.3.91
   H2O + CMP -> cytidine + phosphate  (cytoplasm)
   Genes: SURE_ECOLI

28. R9D786FE4, EC 3.2.2.3, 3.2.2.8
   H2O + cytidine -> D-ribose + cytosine  (cytoplasm)
   Genes: RIHA_ECOLI or RIHB_ECOLI or RIHC_ECOLI

29. R4CA6511B, EC 3.5.4.1
   H(+) + H2O + cytosine -> NH4(+) + uracil  (cytoplasm)
   Genes: CODA_ECOLI

30. RFB2F9386, EC 2.4.2.2, 2.4.2.3
   uracil + alpha-D-ribose 1-phosphate <-> uridine + phosphate  (cytoplasm)
   Genes: UDP_ECOLI

31. R3F42BDA9, EC 2.7.1.48
   uridine + GTP -> H(+) + GDP + UMP  (cytoplasm)
   Genes: URK_ECOLI

32. REE8C2F97, EC 3.2.2.3
   H2O + uridine -> uracil + D-ribose  (cytoplasm)
   Genes: RIHA_ECOLI or RIHB_ECOLI or RIHC_ECOLI

33. RC8BC298A, EC 2.7.1.213, 2.7.1.48
   cytidine + GTP -> H(+) + GDP + CMP  (cytoplasm)
   Genes: URK_ECOLI

34. RFD334FED, EC 3.5.4.5
   H(+) + H2O + cytidine -> NH4(+) + uridine  (cytoplasm)
   Genes: CDD_ECOLI

35. RFADAB945, EC 3.1.4.16
   H2O + 2',3'-cyclic UMP -> H(+) + 3'-UMP  (periplasmic space)
   Genes: CPDB_ECOLI

36. RDD3892A5, EC 3.1.3.6
   H2O + 3'-UMP -> uridine + phosphate  (periplasmic space)
   Genes: CPDB_ECOLI

Subsystem: seed:pyrimidine conversions/UMP to UTP